EMBL GEMs Streptococcus anginosus C238, a genome-scale metabolic model of Streptococcus anginosus C238: subsystems with one or two reactions
The model file names no subsystems; reactions are grouped by the subsystem or pathway that their identifiers have in BiGG, VMH, KEGG or MetaCyc, so a group may be only a fragment of its pathway.

1. 3-oxoadipyl-CoA thiolase, EC 2.3.1.174
   CoA + 3-Oxoadipyl-CoA → Acetyl-CoA + Succinyl-CoA  (cytosol)
   Genes: WP_003036837.1
Subsystem: Benzoate degradation

1. Acetolactate decarboxylase, EC 4.1.1.5
   (S)-2-Acetolactate + H+ → CO2 + R Acetoin  (cytosol)
   Genes: WP_003037491.1
Subsystem: Carbohydrate Metabolism

1. Acyl-CoA dehydrogenase (butanoyl-CoA), EC 1.3.99.2
   Crotonoyl-CoA + H+ + NADH → Butanoyl-CoA + NAD+  (cytosol)
   Genes: WP_020999611.1
Subsystem: Fatty Acid Degradation

1. Adenylate kinase (d form)
   DAMP + DATP ⇌ 2 DADP  (cytosol)
   Genes: WP_003034799.1
Subsystem: Nucleotides

1. Murein lytic transglycosylase (murein4p4p) (periplasm)
   Two linked disacharide tetrapeptide murein units (uncrosslinked, middle of chain) → 2 N-Acetyl-D-glucosamine(anhydrous)N-Acetylmuramyl-tetrapeptide  (periplasm)
2. N-Acetyl-D-glucosamine(anhydrous)N-Acetylmuramyl-tetrapeptide amidase (periplasm)
   N-Acetyl-D-glucosamine(anhydrous)N-Acetylmuramyl-tetrapeptide + H2O → L-alanine-D-glutamate-meso-2,6-diaminoheptanedioate-D-alanine + N-Acetyl-D-glucosamine(anhydrous)N-Acetylmuramic acid  (periplasm)
Subsystem: Murein Recycling

1. Phosphoribosylaminoimidazole carboxylase  ATP dependent
   5-amino-1-(5-phospho-D-ribosyl)imidazole + ATP + CO2 + H2O → 5-amino-1-(5-phospho-D-ribosyl)imidazole-4-carboxylate + ADP + 2 H+ + Phosphate  (cytosol)
   Genes: WP_003037056.1 and WP_020999422.1
Subsystem: Purine metabolism (De novo)

1. Pyruvate dehydrogenase (dihydrolipoamide dehydrogenase) reversible, EC 1.8.1.4
   NAD+ + Dihydrolipoamide → H+ + NADH + Lipoamide  (cytosol)
   Genes: WP_003036866.1
2. Oxoglutarate dehydrogenase (lipoamide), EC 1.2.4.2
   2-Oxoglutarate + H+ + Lipoamide ⇌ CO2 + S Succinyldihydrolipoamide  (cytosol)
Subsystem: TCA cycle

1. L-alanine dehydrogenase, EC 1.4.1.1
   L-Alanine + H2O + NAD+ → H+ + NADH + Ammonium + Pyruvate  (cytosol)
   Genes: WP_003037641.1
2. Pyridoxal-5-phosphate synthase
   Glyceraldehyde 3-phosphate + L-Glutamine + Alpha-D-Ribose 5-phosphate → L-Glutamate + H+ + 3 H2O + Phosphate + Pyridoxal 5'-phosphate  (cytosol)
Subsystem: Amino Acid Metabolism

1. Aldehyde dehydrogenase  formaldehyde  NAD, EC 1.2.1.46
   Formaldehyde + H2O + NAD+ → Formate + 2 H+ + NADH  (cytosol)
   Genes: WP_003036586.1
Subsystem: Redox Metabolism

1. Adenosine 5'-phosphosulfate reductase;, EC 1.8.4.10
   Adenosine 5'-phosphosulfate + Reduced thioredoxin → AMP + 2 H+ + Sulfite + Oxidized thioredoxin  (cytosol)
Subsystem: Sulfur metabolism

1. Arginine/ornithine antiporter
   Ornithine [cytosol] + L-Arginine [extracellular space] ⇌ L-Arginine [cytosol] + Ornithine [extracellular space]
Subsystem: ARG transport

1. Benzoate CoA ligase, EC 6.2.1.25
   ATP + CoA + 4 H+ + Benzoate → AMP + Diphosphate + Benzoyl-CoA  (cytosol)
2. Benzoylsuccinyl-CoA thiolase
   CoA + 4 H+ + O-Succinylbenzoyl-CoA ⇌ Succinyl-CoA + Benzoyl-CoA  (cytosol)
Subsystem: Aromatic Compound degradation

1. Carbamate kinase, EC 2.7.2.2
   ATP + CO2 + Ammonium ⇌ ADP + Carbamoyl phosphate + 2 H+  (cytosol)
   Genes: WP_003037454.1
2. Nitrite Reductase (Menaquinole-8, periplasm)
   3 Menaquinol 8 [cytosol] + 2 H+ [periplasm] + Nitrite [periplasm] → 3 Menaquinone 8 [cytosol] + 2 H2O [periplasm] + Ammonium [periplasm]
Subsystem: Nitrogen metabolism

1. Carbamoyl-phosphate synthase (glutamine-hydrolysing), EC 6.3.5.5
   2 ATP + L-Glutamine + H2O + Bicarbonate → 2 ADP + Carbamoyl phosphate + L-Glutamate + 2 H+ + Phosphate  (cytosol)
   Genes: WP_003024839.1 and WP_003035715.1
2. Ornithine carbamoyltransferase, EC 2.1.3.3
   Carbamoyl phosphate + Ornithine ⇌ L-Citrulline + H+ + Phosphate  (cytosol)
   Genes: WP_003028184.1
Subsystem: Arginine and proline metabolism

1. Deoxyadenosine kinase, EC 2.7.1.76
   ATP + Deoxyadenosine → ADP + DAMP + H+  (cytosol)
   Genes: WP_020999459.1
2. Nucleoside diphosphate kinase  ATPIDP, EC 2.7.4.6
   ATP + IDP → ADP + ITP  (cytosol)
   Genes: WP_003035659.1
Subsystem: Purine metabolism

1. D amino acid oxidase, EC 1.4.3.3
   D-Alanine + H2O + O2 → Hydrogen peroxide + Ammonium + Pyruvate  (cytosol)
   Genes: WP_020999533.1
Subsystem: Other Amino Acid Metabolism

1. 2-dehydro-3-deoxy-D-gluconate transport via proton symport, reversible
   2-Dehydro-3-deoxy-D-gluconate [extracellular space] + H+ [extracellular space] ⇌ 2-Dehydro-3-deoxy-D-gluconate [cytosol] + H+ [cytosol]
Subsystem: Secondary transporters

1. Dihydroxyacetone kinase, EC 2.7.1.29
   ATP + Dihydroxyacetone → ADP + Dihydroxyacetone phosphate + H+  (cytosol)
   Genes: WP_003036043.1 or WP_003037017.1
Subsystem: Glycerolipid metabolism

1. 1,2-Dihydroxy-1,2-dihydrophenylacetyl-CoA Hydratase/Isomerase/Ketothiolase complex
   CoA + 2 H2O + 1,2-Dihydroxy-1,2-dihydrophenylacetyl-CoA → (3S)-3-Hydroxyadipyl-CoA + Acetyl-CoA + H+ + H2  (cytosol)
Subsystem: Phenylacetyl-CoA pathway

1. Decaprenyl synthase, EC 2.5.1.91
   Farnesyl diphosphate + 7 Isopentenyl diphosphate → 7 Diphosphate + All trans Decaprenyl diphosphate  (cytosol)
2. Undecaprenyl-diphosphate synthase
   Isopentenyl diphosphate + All trans Decaprenyl diphosphate → Diphosphate + Undecaprenyl diphosphate  (cytosol)
   Genes: WP_003035391.1
Subsystem: Polyprenyl Metabolism

1. FAO10
   ATP + 9 CoA + 7 FAD + 8 H2O + 8 NAD+ + Octadecenoate (n-C18:1) → 9 Acetyl-CoA + AMP + 7 FADH2 + 8 H+ + 8 NADH + Diphosphate  (cytosol)
2. FAS200
   3 H+ + Malonyl-CoA + 2 NADPH + Octadecanoate (n-C18:0) → CO2 + CoA + H2O + 2 NADP+ + Arachidic acid  (cytosol)
Subsystem: Fatty Acid Metabolism

1. Fatty acid biosynthesis (n-C20:0)
   3 H+ + Malonyl-[acyl-carrier protein] + 2 NADPH + Octadecanoyl-ACP (n-C18:0ACP) → Acyl carrier protein + CO2 + H2O + 2 NADP+ + Eicosanoyl-ACP (n-C20:0)  (cytosol)
Subsystem: Fatty acid synthesis

1. D Fructose 1 phosphate D glyceraldehyde 3 phosphate lyase, EC 4.1.2.13
   D-Fructose 1-phosphate ⇌ Dihydroxyacetone phosphate + D-Glyceraldehyde  (cytosol)
   Genes: EL079_RS05730
Subsystem: Fructose and mannose metabolism

1. Glutamine synthetase, EC 6.3.1.2
   ATP + L-Glutamate + Ammonium → ADP + L-Glutamine + H+ + Phosphate  (cytosol)
   Genes: WP_003033463.1
2. Glutamate dehydrogenase (NADP), EC 1.4.1.4
   L-Glutamate + H2O + NADP+ ⇌ 2-Oxoglutarate + H+ + NADPH + Ammonium  (cytosol)
   Genes: WP_003038859.1
Subsystem: Glutamate metabolism

1. Glycerate kinase, EC 2.7.1.31
   ATP + (R)-Glycerate → 3-Phospho-D-glycerate + ADP + H+  (cytosol)
   Genes: WP_003035006.1
Subsystem: Glyoxylate Metabolism

1. Glycine oxidase, EC 1.4.3.19, 1.4.3.3
   Glycine + H2O + O2 → Glyoxylate + Hydrogen peroxide + Ammonium  (cytosol)
   Genes: WP_020999533.1
Subsystem: Glyoxylate and dicarboxylate metabolism

1. Glyoxalase I; Ni-dependent, EC 4.4.1.5
   (R)-S-Lactoylglutathione ⇌ Reduced glutathione + Methylglyoxal  (cytosol)
Subsystem: Calvin cycle/Pentose phosphate pathway

1. HCO3 equilibration reaction, EC 4.2.1.1
   CO2 + H2O ⇌ H+ + Bicarbonate  (cytosol)
   Genes: none (spontaneous)
Subsystem: Butanoate metabolism

1. 4-hydroxyphenylacetate transport via diffusion (extracellular to periplasm)
   4-Hydroxyphenylacetate [extracellular space] ⇌ 4-Hydroxyphenylacetate [periplasm]
   Genes: WP_003034384.1
Subsystem: Transport, Outer Membrane

1. Alpha glucosidase, EC 3.2.1.20
   H2O + Maltose → 2 D-Glucose  (cytosol)
   Genes: WP_003038374.1
Subsystem: Starch and sucrose metabolism

1. NAPRTase, EC 2.4.2.11
   H+ + Nicotinate + 5-Phospho-alpha-D-ribose 1-diphosphate → Nicotinate D-ribonucleotide + Diphosphate  (cytosol)
   Genes: WP_003036469.1
Subsystem: Nicotinate and nicotinamide metabolism

1. Nucleoside-triphosphatase (ATP), EC 3.6.4.9
   ATP + H2O → ADP + H+ + Phosphate  (cytosol)
   Genes: WP_003035588.1 or WP_003036516.1 or WP_004225049.1
2. ATP maintenance requirement, EC 3.6.1.15, 3.6.1.3, 3.6.1.5
   ATP + H2O → ADP + H+ + Phosphate  (cytosol)
   Genes: none (spontaneous)
Subsystem: Biomass and maintenance functions

1. NTRARz
   Nitrate + Reduced thioredoxin → H2O + Nitrite + Oxidized thioredoxin  (cytosol)
   Genes: WP_003036466.1
Subsystem: Nitrite metabolism

1. 3-oxoacid CoA-transferase (Succinyl-CoA: acetoacetate), EC 2.8.3.5
   Acetoacetate + Succinyl-CoA → Acetoacetyl-CoA + Succinate  (cytosol)
   Genes: WP_003034416.1
2. Pyruvate,phosphate dikinase., EC 2.7.9.1
   ATP + Phosphate + Pyruvate → AMP + H+ + Phosphoenolpyruvate + Diphosphate  (cytosol)
   Genes: WP_020999549.1
Subsystem: Central Metabolism

1. PABB, EC 2.6.1.85
   Chorismate + Ammonium → 4-amino-4-deoxychorismate + H2O  (cytosol)
Subsystem: Folate biosynthesis

1. PDH2
   CoA + FMN + H+ + Pyruvate → Acetyl-CoA + CO2 + Reduced FMN  (cytosol)
Subsystem: Glycolysis

1. Phenylacetyl-CoA oxygenase/reductase
   H2 + O2 + Phenylacetyl-CoA → 1,2-Dihydroxy-1,2-dihydrophenylacetyl-CoA  (cytosol)
Subsystem: Phenylalanine metabolism

1. Propionyl-CoA carboxylase, EC 6.4.1.3
   ATP + Bicarbonate + Propanoyl-CoA → ADP + H+ + (S)-Methylmalonyl-CoA + Phosphate  (cytosol)
Subsystem: Propanoate metabolism

1. Phosphopantothenate-cysteine ligase, EC 6.3.2.5
   D-4'-Phosphopantothenate + CTP + L-Cysteine → N-((R)-4-Phosphopantothenoyl)-L-cysteine + CDP + H+ + Phosphate  (cytosol)
   Genes: WP_003033596.1
Subsystem: Vitamins and Cofactor Biosynthesis

1. Phosphoribosylpyrophosphate synthetase, EC 2.7.6.1
   ATP + Alpha-D-Ribose 5-phosphate ⇌ AMP + H+ + 5-Phospho-alpha-D-ribose 1-diphosphate  (cytosol)
   Genes: WP_003033306.1 or WP_003037009.1
Subsystem: Histidine metabolism

1. Pullulane hydrolysis by alpha-1,6 pullulanase and ?
   399 H2O + Pullulan (n=1200 repeat units, alpha-1,4 and alph-1,6 bounds) → 400 Maltotriose  (extracellular space)
   Genes: WP_003034480.1
Subsystem: Starch metabolism

1. Pyridoxal oxidase, EC 1.4.3.5
   2 Hydrogen peroxide + Pyridoxamine → 2 H2O + Ammonium + 0.5 O2 + Pyridoxal  (cytosol)
Subsystem: Pyridoxine Metabolism

1. Raffinose hydrolyzing enzyme, EC 3.2.1.26
   H2O + Raffinose → D-Fructose + Melibiose  (cytosol)
   Genes: WP_020999797.1
Subsystem: Raffinose Metabolism

1. Sulfite reductase  NADPH2, EC 1.8.1.2
   4 H+ + 3 NADPH + Sulfite → 3 H2O + Hydrogen sulfide + 3 NADP+  (cytosol)
Subsystem: Phosphate and sulfur

1. DTDP-4-dehydrorhamnose reductase, EC 1.1.1.133
   DTDP-L-rhamnose + NADP+ ⇌ DTDP-4-dehydro-6-deoxy-L-mannose + H+ + NADPH  (cytosol)
   Genes: WP_003025193.1
Subsystem: Lipopolysaccharide biosynthesis

1. Hydrogen peroxide reductase (thioredoxin), EC 1.11.1.16
   Hydrogen peroxide + Reduced thioredoxin → 2 H2O + Oxidized thioredoxin  (cytosol)
   Genes: (WP_003024623.1 and trxA) or (WP_003024623.1 and WP_020999813.1)
Subsystem: Cofactor and Prosthetic Group Metabolism

1. L-allo-Threonine Aldolase, EC 4.1.2.5
   L-Allo-threonine → Acetaldehyde + Glycine  (cytosol)
   Genes: WP_003034508.1
2. Threonine aldolase, EC 4.1.2.5
   L-Threonine → Acetaldehyde + Glycine  (cytosol)
   Genes: WP_003034508.1
Subsystem: Glycine, serine, alanine, and threonine metabolism

1. Thiaminase, EC 3.5.99.2
   H2O + Thiamin → 4-Amino-5-hydroxymethyl-2-methylpyrimidine + 4-Methyl-5-(2-hydroxyethyl)-thiazole + H+  (cytosol)
Subsystem: Thiamine metabolism

1. Tryptophan transaminase, EC 2.6.1.27
   2-Oxoglutarate + L-Tryptophan ⇌ L-Glutamate + Indolepyruvate  (cytosol)
   Genes: WP_020999799.1
Subsystem: Tryptophan metabolism